One subsystem of blankName (saracardoso/Metabolic_Models), a genome-scale metabolic model of Homo sapiens: 12 reactions and 9 genes.

1. MAR07128, EC 2.7.7.4
   ATP + H+ + selenate → adenylylselenate + PPi  (cytosol)
   Genes: PAPSS1 or PAPSS2

2. MAR07129, EC 2.7.1.25
   adenylylselenate + ATP → 3-phosphoadenylylselenate + ADP + H+  (cytosol)
   Genes: PAPSS1 or PAPSS2

3. MAR07130
   3-phosphoadenylylselenate + NADPH → H+ + NADP+ + PAP + selenite  (cytosol)

4. MAR07131, EC 1.8.1.9
   4 H+ + 3 NADPH + selenite ⇌ 3 H2O + 3 NADP+ + selenide  (cytosol)
   Genes: TXNRD2 or TXNRD3 or TXNRD1

5. MAR07133, EC 4.4.1.16
   alanine + H+ + pyridoxal-phosphate + selenide ⇌ pyridoxine-phosphate + selenocysteine  (cytosol)
   Genes: SCLY

6. MAR07140, EC 2.1.1.9
   H+ + SAH + se-methyl-L-selenocysteine ⇌ SAM + selenocysteine  (cytosol)

7. MAR07137, EC 4.4.1.1
   H2O + selenomethionine ⇌ 2-oxobutyrate + H+ + methaneselenol + NH3  (cytosol)
   Genes: CTH

8. MAR07141, EC 4.4.1.16
   H2O + se-methyl-L-selenocysteine → H+ + methaneselenol + NH3 + pyruvate  (cytosol)
   Genes: SCLY

9. MAR07647, EC 1.4.3.3
   D-alanine + H2O + O2 → H+ + H2O2 + NH3 + pyruvate  (peroxisome)
   Genes: DAO

10. MAR08689, EC 1.4.3.3
   D-arginine + H2O + O2 → 5-guanidino-2-oxopentanoate + H+ + H2O2 + NH3  (peroxisome)
   Genes: DAO

11. MAR08690, EC 1.4.3.3
   D-ornithine + H2O + O2 → 5-amino-2-oxopentanoic acid + H+ + H2O2 + NH3  (peroxisome)
   Genes: DAO

12. MAR13083
   H+ + hypotaurine + NADH + O2 → H2O + NAD+ + taurine  (cytosol)
   Genes: FMO1
   Evidence: PMID 32156684 Closed in the default model.

Subsystem: Metabolism of other amino acids